TAURINE AND HYPOTAURINE METABOLISM in an organism or community that the file does not name
Subsystem of iCHO2101 (LewisLabUCSD/iCHO3K), a genome-scale metabolic model of an organism or community that the file does not name. It holds 9 reactions and 5 genes.

1. cysteine oxidase, EC 1.13.11.20
   O2 + L-cysteine -> 2 H+ + 3-sulfinato-L-alaninate(2-)  (cytosol)
   Genes: 100760315

2. 3-Sulfino-L-alanine carboxy-lyase, EC 4.1.1.29
   2 H+ + 3-sulfinato-L-alaninate(2-) -> CO2 + Hypotaurine; 2-Aminoethanesulfinic acid  (cytosol)
   Genes: 100751520

3. Hypotaurine oxidase
   O2 + 2 Hypotaurine; 2-Aminoethanesulfinic acid -> 2 Taurine; 2-aminoethanesulfonic acid  (cytosol)

4. taurine transport (sodium symport) (cytosol to peroxisome)
   2 Sodium (1+) [cytosol] + Chloride [cytosol] + Taurine; 2-aminoethanesulfonic acid [cytosol] <-> Taurine; 2-aminoethanesulfonic acid [peroxisome] + 2 Sodium (1+) [peroxisome] + Chloride [peroxisome]
   Genes: 100765478

5. hypotaurine:NAD+ oxidoreductase Taurine and hypotaurine metabolism EC:1.8.1.3
   NAD(1-) + H2O + Hypotaurine; 2-Aminoethanesulfinic acid -> H+ + NADH(2-) + Taurine; 2-aminoethanesulfonic acid  (cytosol)

6. BiGGRxn36
   H+ + 3-sulfinato-L-alaninate(2-) <-> CO2 + Hypotaurine; 2-Aminoethanesulfinic acid  (cytosol)
   Genes: 100752374

7. cysteinesulfinic acid oxidase
   O2 + 2 H+ + 2 3-sulfinato-L-alaninate(2-) -> 2 L-cysteate(1-)  (cytosol)

8. 3-Sulfoalanine carboxy-lyase, EC 4.1.1.15, 4.1.1.29
   H+ + L-cysteate(1-) -> CO2 + Taurine; 2-aminoethanesulfonic acid  (cytosol)
   Genes: 100751520

9. Cysteamine oxygenase, EC 1.13.11.19
   O2 + Cysteaminium; 2-sulfanylethanaminium -> H+ + Hypotaurine; 2-Aminoethanesulfinic acid  (cytosol)
   Genes: 103160118

Genes: 100751520, 100760315, 100765478, 103160118, 100752374